One subsystem of Rhodosporidium toruloides-GEM_v1.3.0 (ranaabarghout/kinGEMs), a genome-scale metabolic model of Rhodotorula toruloides NP11: 276 reactions and 190 genes (part 2 of 2).
The model file names no subsystems; reactions are grouped by the subsystem or pathway that their identifiers have in BiGG, VMH, KEGG or MetaCyc, so a group may be only a fragment of its pathway.

- acetyl-CoA + L-glutamate => coenzyme A + H+ + N-acetyl-L-glutamate in the mitochondrion. N-acteylglutamate synthase (EC 2.3.1.1, 2.3.1.35), encoded by RHTO_05134. Included by getModelFromHomology
- ATP + N-acetyl-L-glutamate => ADP + N-acetyl-L-gamma-glutamyl phosphate in the mitochondrion. acetylglutamate kinase (EC 1.2.1.38, 2.7.2.8), encoded by RHTO_01392. Included by getModelFromHomology
- H+ + N-acetyl-L-gamma-glutamyl phosphate + NADPH => 2-acetamido-5-oxopentanoate + NADP(+) + phosphate in the mitochondrion. N-acetyl-g-glutamyl-phosphate reductase (EC 1.2.1.38, 2.7.2.8), encoded by RHTO_01392. Included by getModelFromHomology
- H2O + indol-3-ylacetaldehyde + NADP(+) => 2 H+ + indole-3-acetate + NADPH in the mitochondrion. aldehyde dehydrogenase (indole-3-acetaldehyde, NADP) (EC 1.2.1.5), encoded by RHTO_02062 or RHTO_04310 or RHTO_04425 or RHTO_05838. Included by getModelFromHomology
- isocitrate + NADP(+) => 2-oxoglutarate + carbon dioxide + NADPH in the mitochondrion. isocitrate dehydrogenase (EC 1.1.1.42), encoded by RHTO_04315. Included by getModelFromHomology
- 2-oxoglutarate + H+ + lipoamide => carbon dioxide + S(8)-succinyldihydrolipoamide in the mitochondrion. oxoglutarate dehydrogenase (lipoamide) (EC 1.2.4.2, 1.8.1.4, 2.3.1.61), encoded by RHTO_02312 and RHTO_07893 and RHTO_07860. Included by getModelFromHomology
- coenzyme A + S(8)-succinyldihydrolipoamide => dihydrolipoamide + succinyl-CoA in the mitochondrion. oxoglutarate dehydrogenase (dihydrolipoamide S-succinyltransferase) (EC 1.2.4.2, 1.8.1.4, 2.3.1.61), encoded by RHTO_02312 and RHTO_07893 and RHTO_07860. Included by getModelFromHomology
- dihydrolipoamide + NAD => H+ + lipoamide + NADH in the mitochondrion. glycine-cleavage complex (lipoamide) (EC 1.2.4.2, 1.4.4.2, 1.8.1.4, 2.1.2.10, 2.3.1.61), encoded by (RHTO_02312 and RHTO_07893 and RHTO_04225) or (RHTO_02312 and RHTO_07893 and RHTO_07860) or (RHTO_02808 and RHTO_01709 and RHTO_07893 and RHTO_06925) or RHTO_07860. Included by getModelFromHomology
- H+ + L-glycine + lipoamide => carbon dioxide + S(8)-aminomethyldihydrolipoamide in the mitochondrion. glycine-cleavage complex (lipoamide) (EC 1.4.4.2, 1.8.1.4, 2.1.2.10), encoded by RHTO_02808 and RHTO_01709 and RHTO_07893 and RHTO_06925. Included by getModelFromHomology
- S(8)-aminomethyldihydrolipoamide + THF => 5,10-methylenetetrahydrofolate + ammonium + dihydrolipoamide in the mitochondrion. glycine-cleavage system (lipoamide) (EC 1.4.4.2, 1.8.1.4, 2.1.2.10), encoded by RHTO_02808 and RHTO_01709 and RHTO_07893 and RHTO_06925. Included by getModelFromHomology
- ADP + phosphate + succinyl-CoA => ATP + coenzyme A + succinate in the mitochondrion. succinate-CoA ligase (ADP-forming) (EC 6.2.1.5), encoded by RHTO_05264 and RHTO_01205. Included by getModelFromHomology
- succinate + ubiquinone-6 => fumarate + ubiquinol-6 in the mitochondrion. succinate dehydrogenase (ubiquinone-6) (EC 1.3.5.1), encoded by RHTO_00723 and RHTO_05714 and RHTO_00534 and RHTO_06068. Included by getModelFromHomology
- fumarate + H2O => (S)-malate in the mitochondrion. fumarase (EC 4.2.1.2), encoded by RHTO_05746. Included by getModelFromHomology
- (S)-malate + NAD => H+ + NADH + oxaloacetate in the mitochondrion. malate dehydrogenase (EC 1.1.1.37), encoded by RHTO_04363. Included by getModelFromHomology
- H2O + oxaloacetate + propionyl-CoA => 2-methylcitrate + coenzyme A + H+ in the mitochondrion. 2-methylcitrate synthase (EC 2.3.3.1), encoded by RHTO_06409. Included by getModelFromHomology
- 2-oxoglutarate + L-valine => 3-methyl-2-oxobutanoate + L-glutamate in the mitochondrion. valine transaminase, mitochondiral (EC 2.6.1.42), encoded by RHTO_08045. Included by getModelFromHomology
- L-glutamate + N(2)-acetyl-L-ornithine => N-acetyl-L-glutamate + ornithine in the mitochondrion. ornithine transacetylase (EC 2.3.1.1, 2.3.1.35), encoded by RHTO_05134. Included by getModelFromHomology
- 2-oxoglutarate + acetyl-CoA + H2O => coenzyme A + H+ + homocitrate in the mitochondrion. homocitrate synthase (EC 2.3.3.14), encoded by RHTO_06979. Included by getModelFromHomology
- homocitrate => but-1-ene-1,2,4-tricarboxylic acid + H2O in the mitochondrion. 2-methylcitrate dehydratase (EC 4.2.1.36), encoded by RHTO_05318. Included by getModelFromHomology
- but-1-ene-1,2,4-tricarboxylic acid + H2O => homoisocitrate in the mitochondrion. homoacontinate hydratase (EC 4.2.1.36), encoded by RHTO_00539 or RHTO_05318 or RHTO_08030. Included by getModelFromHomology
- homoisocitrate + NAD => 2-oxoadipic acid + carbon dioxide + H+ + NADH in the mitochondrion. homoisocitrate dehydrogenase (EC 1.1.1.87), encoded by RHTO_06717. Manual curation
- 3-oxooctadecanoyl-CoA + coenzyme A => acetyl-CoA + palmitoyl-CoA in the peroxisome. acetyl-CoA C-acyltransferase (palmitoyl-CoA) (EC 2.3.1.16), encoded by RHTO_00300 or RHTO_02848 or RHTO_07118. Included by getModelFromHomology
- acetyl-CoA + H2O + oxaloacetate => citrate + coenzyme A + H+ in the peroxisome. citrate synthase, peroxisomal (EC 2.3.3.16), encoded by RHTO_07345. Manual curation
- 3-oxohexacosanoyl-CoA + coenzyme A => acetyl-CoA + tetracosanoyl-CoA in the peroxisome. acetyl-CoA C-acyltransferase (tetracosanoyl-CoA) (EC 2.3.1.16), encoded by RHTO_00300 or RHTO_02848 or RHTO_07118. Included by getModelFromHomology
- 3-oxopalmitoyl-CoA + coenzyme A => acetyl-CoA + myristoyl-CoA in the peroxisome. acetyl-CoA C-acyltransferase (myristoyl-CoA) (EC 2.3.1.16), encoded by RHTO_00300 or RHTO_02848 or RHTO_07118. Included by getModelFromHomology
- 3-oxotetradecanoyl-CoA + coenzyme A => acetyl-CoA + lauroyl-CoA in the peroxisome. acetyl-CoA C-acyltransferase (lauroyl-CoA) (EC 2.3.1.16), encoded by RHTO_00300 or RHTO_02848 or RHTO_07118. Included by getModelFromHomology
- 3-oxodecanoyl-CoA + coenzyme A => acetyl-CoA + octanoyl-CoA in the peroxisome. acetyl-CoA C-acyltransferase (octanoyl-CoA) (EC 2.3.1.16), encoded by RHTO_00300 or RHTO_02848 or RHTO_07118. Included by getModelFromHomology
- 3-oxolauroyl-CoA + coenzyme A => acetyl-CoA + decanoyl-CoA in the peroxisome. acetyl-CoA C-acyltransferase (decanoyl-CoA) (EC 2.3.1.16), encoded by RHTO_00300 or RHTO_02848 or RHTO_07118. Included by getModelFromHomology
- acetate + ATP + coenzyme A => acetyl-CoA + AMP + diphosphate in the nucleus. acetyl-CoA synthetase nuclear (EC 6.2.1.1), encoded by RHTO_08027. Included by getModelFromHomology
- 2-oxoglutarate + acetyl-CoA + H2O => coenzyme A + H+ + homocitrate in the nucleus. homocitrate synthase (EC 2.3.3.14), encoded by RHTO_06979. Included by getModelFromHomology
- AMP + H+ + H2O => ammonium + IMP in the cytoplasm. adenosine monophosphate deaminase (EC 3.5.4.6), encoded by RHTO_00810. Included by getModelFromHomology
- AMP + ATP => 2 ADP in the cytoplasm. adenylate kinase (EC 2.7.4.3), encoded by RHTO_03117 or RHTO_04701. Included by getModelFromHomology
- AMP + ATP => 2 ADP in the mitochondrion. adenylate kinase (EC 2.7.4.10), encoded by RHTO_02749. Included by getModelFromHomology
- AMP + GTP => ADP + GDP in the mitochondrion. adenylate kinase (GTP) (EC 2.7.4.10), encoded by RHTO_02749. Included by getModelFromHomology
- adenylo-succinate => AMP + fumarate in the cytoplasm. adenylosuccinate lyase (EC 4.3.2.2), encoded by RHTO_00111. Included by getModelFromHomology
- fumarate + H2O => (S)-malate in the cytoplasm. fumarase, cytoplasmic (EC 4.2.1.2), encoded by RHTO_05746. Included by getModelFromHomology
- (S)-malate + NAD => H+ + NADH + oxaloacetate in the cytoplasm. malate dehydrogenase, cytoplasmic (EC 1.1.1.37), encoded by RHTO_03745. Included by getModelFromHomology
- acetaldehyde + H+ + NADH => ethanol + NAD in the mitochondrion. mitochondrial alcohol dehydrogenase (EC 1.1.1.1), encoded by RHTO_03062 or RHTO_03098 or RHTO_04708. Included by getModelFromHomology
- 2-methylbutanal + H+ + NADH => 2-methylbutanol + NAD in the mitochondrion. aldehyde dehydrogenase (2-methylbutanol, NAD) (EC 1.1.1.1), encoded by RHTO_03062 or RHTO_03098 or RHTO_04708. Included by getModelFromHomology
- H+ + NADH + phenylacetaldehyde => 2-phenylethanol + NAD in the cytoplasm. aldehyde dehydrogenase (2-phenylethanol, NAD) (EC 1.1.1.-, 1.1.1.1, 1.1.1.284), encoded by RHTO_03062 or RHTO_03098 or RHTO_03559. Included by getModelFromHomology
- H+ + NADH + phenylacetaldehyde => 2-phenylethanol + NAD in the mitochondrion. aldehyde dehydrogenase (2-phenylethanol, NAD) (EC 1.1.1.1), encoded by RHTO_03062 or RHTO_03098 or RHTO_04708. Included by getModelFromHomology
- H+ + NADPH + phenylacetaldehyde => 2-phenylethanol + NADP(+) in the cytoplasm. aldehyde dehydrogenase (2-phenylethanol, NADP) (EC 1.1.1.2), encoded by RHTO_01922 or RHTO_01930 or RHTO_07249 or RHTO_07889. Included by getModelFromHomology
- acetaldehyde + H2O + NAD => acetate + 2 H+ + NADH in the mitochondrion. aldehyde dehydrogenase (acetylaldehyde, NAD) (EC 1.2.1.5), encoded by RHTO_02062 or RHTO_04310 or RHTO_04425 or RHTO_05838. Included by getModelFromHomology
- H2O + indol-3-ylacetaldehyde + NAD => 2 H+ + indole-3-acetate + NADH in the mitochondrion. aldehyde dehydrogenase (indole-3-acetaldehyde, NAD) (EC 1.2.1.5), encoded by RHTO_02062 or RHTO_04310 or RHTO_04425 or RHTO_05838. Included by getModelFromHomology
- 3-methylbutanal + H+ + NADH => isoamylol + NAD in the mitochondrion. aldehyde dehydrogenase (isoamyl alcohol, NAD) (EC 1.1.1.1), encoded by RHTO_03062 or RHTO_03098 or RHTO_04708. Included by getModelFromHomology
- H+ + isobutyraldehyde + NADH => isobutanol + NAD in the mitochondrion. aldehyde dehydrogenase (isobutyl alcohol, NAD) (EC 1.1.1.1), encoded by RHTO_03062 or RHTO_03098 or RHTO_04708. Included by getModelFromHomology
- H+ + indol-3-ylacetaldehyde + NADH => NAD + tryptophol in the mitochondrion. aldehyde dehydrogenase (tryptophol, NAD) (EC 1.1.1.1), encoded by RHTO_03062 or RHTO_03098 or RHTO_04708. Included by getModelFromHomology
- 4-aminobutanal + H2O + NAD => gamma-aminobutyrate + 2 H+ + NADH in the mitochondrion. Aminobutyraldehyde dehydrogenase (EC 1.2.1.5), encoded by RHTO_02062 or RHTO_04310 or RHTO_04425 or RHTO_05838. Included by getModelFromHomology
- ATP + L-aspartate => 4-phospho-L-aspartate + ADP in the cytoplasm. aspartate kinase (EC 2.7.2.4), encoded by RHTO_08097. Included by getModelFromHomology
- 4-phospho-L-aspartate + H+ + NADPH => L-aspartate 4-semialdehyde + NADP(+) + phosphate in the cytoplasm. aspartate-semialdehyde dehydrogenase (EC 1.2.1.11), encoded by RHTO_06811. Included by getModelFromHomology
- H+ + L-aspartate 4-semialdehyde + NADH => L-homoserine + NAD in the cytoplasm. homoserine dehydrogenase (NADH) (EC 1.1.1.3), encoded by RHTO_05802. Included by getModelFromHomology
- H+ + L-aspartate 4-semialdehyde + NADPH => L-homoserine + NADP(+) in the cytoplasm. homoserine dehydrogenase (NADP) (EC 1.1.1.3), encoded by RHTO_05802. Included by getModelFromHomology
- ergosta-5,7,22,24(28)-tetraen-3beta-ol + H+ + NADPH => ergosterol + NADP(+) in the endoplasmic reticulum. C-s24 sterol reductase (EC 1.3.1.71), encoded by RHTO_07628. Included by getModelFromHomology
- 2 hydrogen peroxide => 2 H2O + oxygen in the cytoplasm. catalase (EC 1.11.1.6), encoded by RHTO_01370. Included by getModelFromHomology
- 2 hydrogen peroxide => 2 H2O + oxygen in the peroxisome. catalase (EC 1.11.1.6), encoded by RHTO_01370 or RHTO_02929. Included by getModelFromHomology
- citrate => cis-aconitate + H2O in the cytoplasm. citrate to cis-aconitate(3-), cytoplasmic (EC 4.2.1.3), encoded by RHTO_00539 or RHTO_08030. Included by getModelFromHomology
- cis-aconitate + H2O => isocitrate in the cytoplasm. cis-aconitate(3-) to isocitrate (EC 4.2.1.3), encoded by RHTO_00539 or RHTO_08030. Included by getModelFromHomology
- hydrogen sulfide + O-acetyl-L-serine => acetate + H+ + L-cysteine in the cytoplasm. cysteine synthase (EC 2.5.1.47, 2.5.1.49), encoded by RHTO_02616. Included by getModelFromHomology
- D-fructose 1-phosphate => D-glyceraldehyde + dihydroxyacetone phosphate in the cytoplasm. D-fructose 1-phosphate D-glyceraldehyde-3-phosphate-lyase (EC 4.1.2.13), encoded by RHTO_03043. Included by getModelFromHomology
- formaldehyde + glutathione + NAD => H+ + NADH + S-formylglutathione in the cytoplasm. formaldehyde dehydrogenase (EC 1.1.1.-, 1.1.1.1, 1.1.1.284), encoded by RHTO_03559. Included by getModelFromHomology
- L-serine + THF => 5,10-methylenetetrahydrofolate + H2O + L-glycine in the mitochondrion. glycine hydroxymethyltransferase (EC 2.1.2.1), encoded by RHTO_04131. Included by getModelFromHomology
- L-glycine + NAD + THF => 5,10-methylenetetrahydrofolate + ammonium + carbon dioxide + NADH in the mitochondrion. glycine cleavage system (EC 1.4.4.2, 1.8.1.4, 2.1.2.10), encoded by RHTO_02808 and RHTO_01709 and RHTO_07893 and RHTO_06925. Included by getModelFromHomology
- H+ + L-glycine + lipoylprotein => carbon dioxide + S(8)-aminomethyldihydrolipoylprotein in the mitochondrion. glycine-cleavage complex (lipoylprotein) (EC 1.4.4.2, 1.8.1.4, 2.1.2.10), encoded by RHTO_02808 and RHTO_01709 and RHTO_07893 and RHTO_06925. Included by getModelFromHomology
- S(8)-aminomethyldihydrolipoylprotein + THF => 5,10-methylenetetrahydrofolate + ammonium + dihydrolipoylprotein in the mitochondrion. glycine-cleavage complex (lipoylprotein) (EC 1.4.4.2, 1.8.1.4, 2.1.2.10), encoded by RHTO_02808 and RHTO_01709 and RHTO_07893 and RHTO_06925. Included by getModelFromHomology
- dihydrolipoylprotein + NAD => H+ + lipoylprotein + NADH in the mitochondrion. glycine-cleavage complex (lipoylprotein) (EC 1.4.4.2, 1.8.1.4, 2.1.2.10), encoded by RHTO_02808 and RHTO_01709 and RHTO_07893 and RHTO_06925. Included by getModelFromHomology
- ATP + D-fructose => ADP + D-fructose 6-phosphate + H+ in the cytoplasm. hexokinase (D-fructose:ATP) (EC 2.7.1.1), encoded by RHTO_06072 or RHTO_06870. Included by getModelFromHomology
- ATP + D-glucose => ADP + D-glucose 6-phosphate + H+ in the cytoplasm. hexokinase (D-glucose:ATP) (EC 2.7.1.1, 2.7.1.2), encoded by RHTO_06072 or RHTO_06870. Included by getModelFromHomology
- D-glucose 6-phosphate => D-fructose 6-phosphate in the cytoplasm. glucose-6-phosphate isomerase (EC 5.3.1.9), encoded by RHTO_04058. Included by getModelFromHomology
- D-glucose 6-phosphate => 1D-myo-inositol 1-phosphate in the cytoplasm. myo-inositol-1-phosphate synthase (EC 5.5.1.4), encoded by RHTO_06468. Included by getModelFromHomology
- D-glucose 6-phosphate => D-glucose 1-phosphate in the cytoplasm. phosphoglucomutase (EC 5.4.2.2), encoded by RHTO_07820. Included by getModelFromHomology
- D-glucose 1-phosphate + H+ + UTP => diphosphate + UDP-D-glucose in the cytoplasm. UTP-glucose-1-phosphate uridylyltransferase (EC 2.7.7.9), encoded by RHTO_06551. Included by getModelFromHomology
- UDP-D-glucose => UDP-D-galactose in the cytoplasm. UDPglucose 4-epimerase (EC 5.1.3.2, 5.1.3.3), encoded by RHTO_00391. Included by getModelFromHomology
- ATP + D-mannose => ADP + D-mannose 6-phosphate + H+ in the cytoplasm. hexokinase (D-mannose:ATP) (EC 2.7.1.1), encoded by RHTO_06072 or RHTO_06870. Included by getModelFromHomology
- D-mannose 6-phosphate => D-fructose 6-phosphate in the cytoplasm. mannose-6-phosphate isomerase (EC 5.3.1.8), encoded by RHTO_04622. Included by getModelFromHomology
- isocitrate + NADP(+) => 2-oxoglutarate + carbon dioxide + NADPH in the peroxisome. isocitrate dehydrogenase (NADP+), peroxisomal (EC 1.1.1.42), encoded by RHTO_04315. Included by getModelFromHomology
- 2-oxoglutarate + L-aspartate => L-glutamate + oxaloacetate in the peroxisome. aspartate transaminase (EC 2.6.1.1), encoded by RHTO_00425. Included by getModelFromHomology
- 3-(4-hydroxyphenyl)pyruvate + L-glutamate => 2-oxoglutarate + L-tyrosine in the peroxisome. tyrosine transaminase (EC 2.6.1.1), encoded by RHTO_00425. Included by getModelFromHomology
- 2-oxoglutarate + erythro-4-hydroxy-L-glutamic acid => 4-hydroxy-2-oxoglutarate + L-glutamate in the peroxisome. L-erythro-4-hydroxyglutamate:2-oxoglutarate aminotransferase (EC 2.6.1.1), encoded by RHTO_00425. Included by getModelFromHomology
- ATP + coenzyme A + itaconate => ADP + itaconyl-CoA + phosphate in the mitochondrion. itaconate-CoA ligase (ADP-forming) (EC 6.2.1.5), encoded by RHTO_05264 and RHTO_01205. Included by getModelFromHomology
- L-allothreonine => acetaldehyde + L-glycine in the cytoplasm. L-allo-threonine aldolase (EC 4.1.2.48), encoded by RHTO_04175 or RHTO_05159. Included by getModelFromHomology
- 1-pyrroline-3-hydroxy-5-carboxylic acid + 2 H+ + NADPH => L-proline + NADP(+) in the cytoplasm. L-hydroxyproline reductase (NADP) (EC 1.5.1.2), encoded by RHTO_04419. Included by getModelFromHomology
- L-threonine => 2-oxobutanoate + ammonium in the cytoplasm. L-threonine deaminase (EC 4.3.1.17, 4.3.1.19), encoded by RHTO_04169. Included by getModelFromHomology
- L-threonine => 2-oxobutanoate + ammonium in the mitochondrion. L-threonine deaminase (EC 4.3.1.19), encoded by RHTO_06004. Included by getModelFromHomology
- 2-oxobutanoate + H+ + pyruvate => (S)-2-acetyl-2-hydroxybutanoate + carbon dioxide in the mitochondrion. 2-aceto-2-hydroxybutanoate synthase (EC 2.2.1.6), encoded by (RHTO_03988 and RHTO_03298) or RHTO_03298. Included by getModelFromHomology
- (S)-2-acetyl-2-hydroxybutanoate + H+ + NADPH => (2R,3R)-2,3-dihydroxy-3-methylpentanoate + NADP(+) in the mitochondrion. ketol-acid reductoisomerase (2-aceto-2-hydroxybutanoate) (EC 1.1.1.86), encoded by RHTO_04566. Included by getModelFromHomology
- (2R,3R)-2,3-dihydroxy-3-methylpentanoate => (S)-3-methyl-2-oxopentanoate + H2O in the mitochondrion. dihydroxy-acid dehydratase (2,3-dihydroxy-3-methylpentanoate) (EC 4.2.1.9), encoded by RHTO_06694 or RHTO_08062. Included by getModelFromHomology
- (S)-2,3-epoxysqualene => lanosterol in the cytoplasm. lanosterol synthase (EC 5.4.99.7), encoded by RHTO_04192. Included by getModelFromHomology
- 2 H+ + lanosterol + 3 NADPH + 3 oxygen => 4,4-dimethyl-5alpha-cholesta-8,14,24-trien-3beta-ol + formate + 4 H2O + 3 NADP(+) in the cytoplasm. cytochrome P450 lanosterol 14-alpha-demethylase (NADP) (EC 1.14.13.70, 1.6.2.4), encoded by RHTO_03865 and RHTO_06309. Included by getModelFromHomology
- 4,4-dimethyl-5alpha-cholesta-8,14,24-trien-3beta-ol + H+ + NADPH => 14-demethyllanosterol + NADP(+) in the cytoplasm. C-14 sterol reductase (EC 1.3.1.70), encoded by RHTO_02033. Included by getModelFromHomology
- 14-demethyllanosterol + 3 H+ + 3 NADPH + 3 oxygen => 4beta-methylzymosterol-4alpha-carboxylic acid + 4 H2O + 3 NADP(+) in the cytoplasm. C-4 sterol methyl oxidase (4,4-dimethylzymosterol) (EC 1.14.13.72), encoded by RHTO_02642. Included by getModelFromHomology
- 4beta-methylzymosterol-4alpha-carboxylic acid + NAD => 3-dehydro-4-methylzymosterol + carbon dioxide + H+ + NADH in the cytoplasm. C-3 sterol dehydrogenase (4-methylzymosterol) (EC 1.1.1.170), encoded by RHTO_05176. Included by getModelFromHomology
- 3-dehydro-4-methylzymosterol + H+ + NADPH => 4alpha-methylzymosterol + NADP(+) in the cytoplasm. C-3 sterol keto reductase (4-methylzymosterol) (EC 1.1.1.270), encoded by RHTO_07171. Identified by MENECO to produce biomass components
- 4alpha-methylzymosterol + H+ + NADPH + oxygen => H2O + NADP(+) + zymosterol intermediate 1a in the cytoplasm. C-4 methyl sterol oxidase (EC 1.14.13.72), encoded by RHTO_02642. Included by getModelFromHomology
- H+ + NADPH + oxygen + zymosterol intermediate 1a => 2 H2O + NADP(+) + zymosterol intermediate 1b in the cytoplasm. C-4 methyl sterol oxidase (EC 1.14.13.72), encoded by RHTO_02642. Included by getModelFromHomology
- H+ + NADPH + oxygen + zymosterol intermediate 1b => H2O + NADP(+) + zymosterol intermediate 1c in the cytoplasm. C-4 methyl sterol oxidase (EC 1.14.13.72), encoded by RHTO_02642. Included by getModelFromHomology
- (S)-malate + NAD => H+ + NADH + oxaloacetate in the peroxisome. malate dehydrogenase, peroxisomal (EC 1.1.1.37), encoded by RHTO_03745. Included by getModelFromHomology
- ATP + dADP => ADP + dATP in the cytoplasm. nucleoside diphosphate kinase (EC 2.7.4.6), encoded by RHTO_03292. Included by getModelFromHomology
- ATP + dCDP => ADP + dCTP in the cytoplasm. nucleoside diphosphate kinase (EC 2.7.4.6), encoded by RHTO_03292. Included by getModelFromHomology
- ATP + dGDP => ADP + dGTP in the cytoplasm. nucleoside diphosphate kinase (EC 2.7.4.6), encoded by RHTO_03292. Included by getModelFromHomology
- ATP + dTDP => ADP + dTTP in the cytoplasm. nucleoside diphosphate kinase (EC 2.7.4.6), encoded by RHTO_03292. Included by getModelFromHomology
- ATP + GDP => ADP + GTP in the cytoplasm. nucleoside diphosphate kinase (EC 2.7.4.6), encoded by RHTO_03292. Included by getModelFromHomology
- ATP + IDP => ADP + ITP in the cytoplasm. nucleoside diphosphate kinase (EC 2.7.4.6), encoded by RHTO_03292. Included by getModelFromHomology
- ATP + dIDP => ADP + dITP in the cytoplasm. nucleoside diphosphate kinase (EC 2.7.4.6), encoded by RHTO_03292. Included by getModelFromHomology
- ATP + dUDP => ADP + dUTP in the cytoplasm. nucleoside diphosphate kinase (EC 2.7.4.6), encoded by RHTO_03292. Included by getModelFromHomology
- ATP + UDP => ADP + UTP in the cytoplasm. nucleoside-diphosphate kinase (ATP:UDP) (EC 2.7.4.6), encoded by RHTO_03292. Included by getModelFromHomology
- H+ + N-acetyl-alpha-D-glucosamine 1-phosphate + UTP => diphosphate + UDP-N-acetyl-alpha-D-glucosamine in the cytoplasm. UDP-N-acetylglucosamine diphosphorylase (EC 2.7.7.23), encoded by RHTO_00287. Included by getModelFromHomology
- N-acetyl-D-glucosamine 6-phosphate => N-acetyl-alpha-D-glucosamine 1-phosphate in the cytoplasm. phosphoacetylglucosamine mutase (EC 5.4.2.3), encoded by RHTO_01639. Included by getModelFromHomology
- alpha-D-glucosamine 1-phosphate => alpha-D-glucosamine 6-phosphate in the cytoplasm. phosphoglucosamine mutase (EC 5.4.2.3), encoded by RHTO_01639. Included by getModelFromHomology
- D-mannose 1-phosphate => D-mannose 6-phosphate in the cytoplasm. phosphomannomutase (EC 5.4.2.8), encoded by RHTO_04193. Included by getModelFromHomology
- alpha-D-ribose 1-phosphate(2-) => ribose-5-phosphate in the cytoplasm. phosphopentomutase (EC 5.4.2.2, 5.4.2.7), encoded by RHTO_01766 or RHTO_07820. Included by getModelFromHomology
- ATP + L-aspartate + phosphoribosyl-carboxy-aminoimidazole => 5'-phosphoribosyl-4-(N-succinocarboxamide)-5-aminoimidazole + ADP + H+ + phosphate in the cytoplasm. phosphoribosyl amino imidazolesuccinocarbozamide synthetase (EC 6.3.2.6), encoded by RHTO_04173. Included by getModelFromHomology
- 5'-phosphoribosyl-4-(N-succinocarboxamide)-5-aminoimidazole => AICAR + fumarate in the cytoplasm. adenylosuccinate lyase (AICAR) (EC 4.3.2.2), encoded by RHTO_00111. Included by getModelFromHomology
- 10-formyl-THF + AICAR => phosphoribosyl-formamido-carboxamide + THF in the cytoplasm. phosphoribosylaminoimidazolecarboxamide formyltransferase (EC 2.1.2.3, 3.5.4.10), encoded by RHTO_04819. Included by getModelFromHomology
- phosphoribosyl-formamido-carboxamide => H2O + IMP in the cytoplasm. inosine monophosphate cyclohydrolase (EC 2.1.2.3, 3.5.4.10), encoded by RHTO_04819. Included by getModelFromHomology
- 1-pyrroline-5-carboxylate + 2 H+ + NADPH => L-proline + NADP(+) in the cytoplasm. pyrroline-5-carboxylate reductase (EC 1.5.1.2), encoded by RHTO_04419. Included by getModelFromHomology
- coenzyme A + NAD + pyruvate => acetyl-CoA + carbon dioxide + NADH in the mitochondrion. pyruvate dehydrogenase (EC 1.2.4.1, 1.8.1.4, 2.3.1.12), encoded by RHTO_07250 and RHTO_01852 and RHTO_07893 and RHTO_01754 and RHTO_03543. Included by getModelFromHomology
- H+ + NADH + oxygen + squalene => (S)-2,3-epoxysqualene + H2O + NAD in the endoplasmic reticulum. squalene epoxidase (NAD) (EC 1.14.14.17), encoded by RHTO_01745. Included by getModelFromHomology
- H+ + NADPH + oxygen + squalene => (S)-2,3-epoxysqualene + H2O + NADP(+) in the endoplasmic reticulum. squalene epoxidase (NADP) (EC 1.14.14.17), encoded by RHTO_01745. Included by getModelFromHomology
- ATP + H+ + sulphate => 5'-adenylyl sulfate + diphosphate in the cytoplasm. sulfate adenylyltransferase (EC 2.7.7.4), encoded by RHTO_04408. Included by getModelFromHomology
- 5,10-methenyl-THF + H2O => 5-formyltetrahydrofolic acid + H+ in the mitochondrion. tetrahydrofolate aminomethyltransferase (EC 1.4.4.2, 1.8.1.4, 2.1.2.10), encoded by RHTO_02808 and RHTO_01709 and RHTO_07893 and RHTO_06925. Included by getModelFromHomology
- L-threonine => acetaldehyde + L-glycine in the cytoplasm. threonine aldolase (EC 4.1.2.48), encoded by RHTO_04175 or RHTO_05159. Included by getModelFromHomology
- coenzyme A + acetoacetyl-CoA => 2 acetyl-CoA in the peroxisome. acetyl-CoA C-acyltransferase (acetyl-CoA) (EC 2.3.1.16), encoded by RHTO_00300 or RHTO_02848 or RHTO_07118. Included by getModelFromHomology
- coenzyme A + 3-oxohexanoyl-CoA => acetyl-CoA + butanoyl-CoA in the peroxisome. acetyl-CoA C-acyltransferase (butanoyl-CoA) (EC 2.3.1.16), encoded by RHTO_00300 or RHTO_02848 or RHTO_07118. Included by getModelFromHomology
- coenzyme A + 3-oxooctanoyl-CoA => acetyl-CoA + hexanoyl-CoA in the peroxisome. acetyl-CoA C-acyltransferase (hexanoyl-CoA) (EC 2.3.1.16), encoded by RHTO_00300 or RHTO_02848 or RHTO_07118. Included by getModelFromHomology
- coenzyme A + 3-oxoicosanoyl-CoA => acetyl-CoA + stearoyl-CoA in the peroxisome. acetyl-CoA C-acyltransferase (stearoyl-CoA) (EC 2.3.1.16), encoded by RHTO_00300 or RHTO_02848 or RHTO_07118. Included by getModelFromHomology
- coenzyme A + 3-oxodocosanoyl-CoA => acetyl-CoA + icosanoyl-CoA in the peroxisome. acetyl-CoA C-acyltransferase (icosanoyl-CoA) (EC 2.3.1.16), encoded by RHTO_00300 or RHTO_02848 or RHTO_07118. Included by getModelFromHomology
- coenzyme A + 3-oxotetracosanoyl-CoA => acetyl-CoA + docosanoyl-CoA in the peroxisome. acetyl-CoA C-acyltransferase (docosanoyl-CoA) (EC 2.3.1.16), encoded by RHTO_00300 or RHTO_02848 or RHTO_07118. Included by getModelFromHomology
- coenzyme A + 3-oxo-cis-hexadec-9-enoyl-CoA => acetyl-CoA + cis-tetradec-7-enoyl-CoA in the peroxisome. acetyl-CoA C-acyltransferase (cis-tetradec-7-enoyl-CoA) (EC 2.3.1.16), encoded by RHTO_00300 or RHTO_02848 or RHTO_07118. Included by getModelFromHomology
- coenzyme A + 3-oxo-cis-tetradec-7-enoyl-CoA => acetyl-CoA + cis-dodec-5-enoyl-CoA in the peroxisome. acetyl-CoA C-acyltransferase (cis-dodec-5-enoyl-CoA) (EC 2.3.1.16), encoded by RHTO_00300 or RHTO_02848 or RHTO_07118. Included by getModelFromHomology
- coenzyme A + 3-oxo-cis-dodec-5-enoyl-CoA => acetyl-CoA + cis-dec-3-enoyl-CoA in the peroxisome. acetyl-CoA C-acyltransferase (cis-dec-3-enoyl-CoA) (EC 2.3.1.16), encoded by RHTO_00300 or RHTO_02848 or RHTO_07118. Included by getModelFromHomology
- coenzyme A + 3-oxo-cis-octadec-9-enoyl-CoA => acetyl-CoA + cis-hexadec-7-enoyl-CoA in the peroxisome. acetyl-CoA C-acyltransferase (cis-hexadec-7-enoyl-CoA) (EC 2.3.1.16), encoded by RHTO_00300 or RHTO_02848 or RHTO_07118. Included by getModelFromHomology
- coenzyme A + 3-oxo-cis-hexadec-7-enoyl-CoA => acetyl-CoA + cis-tetradec-5-enoyl-CoA in the peroxisome. acetyl-CoA C-acyltransferase (cis-tetradec-5-enoyl-CoA) (EC 2.3.1.16), encoded by RHTO_00300 or RHTO_02848 or RHTO_07118. Included by getModelFromHomology
- coenzyme A + 3-oxo-cis-tetradec-5-enoyl-CoA => acetyl-CoA + cis-dodec-3-enoyl-CoA in the peroxisome. acetyl-CoA C-acyltransferase (cis-dodec-3-enoyl-CoA) (EC 2.3.1.16), encoded by RHTO_00300 or RHTO_02848 or RHTO_07118. Included by getModelFromHomology
- H2O + L-arginine => ornithine + urea in the cytoplasm. arginase (EC 3.5.3.1), encoded by RHTO_05160. Included by getModelFromHomology
- carbamoyl phosphate + ornithine => H+ + L-citrulline + phosphate in the cytoplasm. ornithine carbamoyltransferase (EC 2.1.3.3), encoded by RHTO_06326. Included by getModelFromHomology
- ATP + L-aspartate + L-citrulline => (N(omega)-L-arginino)succinic acid + AMP + diphosphate + H+ in the cytoplasm. argininosuccinate synthase (EC 6.3.4.5), encoded by RHTO_05147. Included by getModelFromHomology
- (N(omega)-L-arginino)succinic acid => fumarate + L-arginine in the cytoplasm. argininosuccinate lyase (EC 4.3.2.1), encoded by RHTO_00558. Included by getModelFromHomology
- H+ + ornithine => carbon dioxide + putrescine in the cytoplasm. ornithine decarboxylase (EC 4.1.1.17), encoded by RHTO_05034. Included by getModelFromHomology

Subsystem: Biosynthesis of antibiotics